One subsystem of E3M09 (sirno/niche_expansion_data), a genome-scale metabolic model of an organism or community that the file does not name: 41 reactions and 39 genes.
The model file names no subsystems; reactions are grouped by the subsystem or pathway that their identifiers have in BiGG, VMH, KEGG or MetaCyc, so a group may be only a fragment of its pathway.

- Arsenate + 2 Reduced glutathione => Arsenite + Oxidized glutathione + H2O in the cytosol. Arsenate reductase (EC 1.20.4.1), encoded by SEED_fig_6666666_304732_peg_1540.
- Calcium [cytosol] + H+ [periplasm] => H+ [cytosol] + Calcium [periplasm]. Calcium (Ca+2) transport out via proton antiport (periplasm), no gene assigned.
- Calcium [cytosol] + Sodium [periplasm] <=> Sodium [cytosol] + Calcium [periplasm]. Calcium / sodium antiporter (1:1), encoded by SEED_fig_6666666_304732_peg_2050.
- H+ [cytosol] + 2 Chloride [periplasm] => 2 Chloride [cytosol] + H+ [periplasm]. Chloride transport out via proton antiport (2:1) (periplasm), encoded by SEED_fig_6666666_304732_peg_2215.
- ATP [cytosol] + H2O [cytosol] + Fe2+ [periplasm] => ADP [cytosol] + Fe2+ [cytosol] + H+ [cytosol] + Phosphate [cytosol]. Iron (II) transport via ABC system (periplasm), encoded by SEED_fig_6666666_304732_peg_1776 or SEED_fig_6666666_304732_peg_816.
- ATP [cytosol] + H2O [cytosol] + Fe3+ [periplasm] => ADP [cytosol] + Fe3+ [cytosol] + H+ [cytosol] + Phosphate [cytosol]. Iron (III) transport via ABC system (periplasm to cytoplasm) (EC 3.6.3.30), encoded by SEED_fig_6666666_304732_peg_2385.
- ATP [cytosol] + H2O [cytosol] + Fe(III)dicitrate [periplasm] => ADP [cytosol] + 2 Citrate [cytosol] + Fe3+ [cytosol] + H+ [cytosol] + Phosphate [cytosol]. Iron transport from ferric-dicitrate via ABC system (periplasm), encoded by SEED_fig_6666666_304732_peg_2658.
- ATP [cytosol] + H2O [cytosol] + Fe-enterobactin [periplasm] => ADP [cytosol] + Fe-enterobactin [cytosol] + H+ [cytosol] + Phosphate [cytosol]. Fe-enterobactin transport via ABC system (periplasm) (EC 3.6.3.34), encoded by SEED_fig_6666666_304732_peg_312.
- FADH2 + 2 Fe-enterobactin => 2 Enterochelin + FAD + 2 Fe2+ + 2 H+ in the cytosol. Fe-enterobactin reduction (Fe(III)-unloading), no gene assigned.
- Enterochelin [periplasm] + H+ [periplasm] => H+ [cytosol] + Enterochelin [extracellular space]. Enterochelin transport (secretion periplasm), encoded by SEED_fig_6666666_304732_peg_3379.
- Magnesium [periplasm] => Magnesium [cytosol]. Magnesium (+2) transport in via diffusion, encoded by SEED_fig_6666666_304732_peg_2416.
- ATP [cytosol] + H2O [cytosol] + Magnesium [periplasm] => ADP [cytosol] + H+ [cytosol] + Magnesium [cytosol] + Phosphate [cytosol]. Magnesium (Mg+2) ABC transporter (ubtake, periplasm) (EC 3.6.3.2), encoded by SEED_fig_6666666_304732_peg_1832.
- ATP [cytosol] + H2O [cytosol] + Molybdate [periplasm] => ADP [cytosol] + H+ [cytosol] + Molybdate [cytosol] + Phosphate [cytosol]. Molybdate transport via ABC system (periplasm) (EC 3.6.3.29), encoded by SEED_fig_6666666_304732_peg_1899 or SEED_fig_6666666_304732_peg_1900 or SEED_fig_6666666_304732_peg_3778 or SEED_fig_6666666_304732_peg_652.
- Sodium [cytosol] + H+ [periplasm] => H+ [cytosol] + Sodium [periplasm]. Sodium transport out via proton antiport (cytoplasm to periplasm), encoded by SEED_fig_6666666_304732_peg_2367 or SEED_fig_6666666_304732_peg_573 or SEED_fig_6666666_304732_peg_945.
- Ammonium [periplasm] <=> Ammonium [cytosol]. Ammonia reversible transport (periplasm), encoded by SEED_fig_6666666_304732_peg_2500 (can also be spontaneous).
- ATP [cytosol] + H2O [cytosol] + Phosphate [periplasm] => ADP [cytosol] + H+ [cytosol] + 2 Phosphate [cytosol]. Phosphate transport via ABC system (uptake, periplasm) (EC 3.6.3.27), encoded by SEED_fig_6666666_304732_peg_3866 and SEED_fig_6666666_304732_peg_3867 and SEED_fig_6666666_304732_peg_3868 and SEED_fig_6666666_304732_peg_3869.
- H+ [periplasm] + Salmochelin-S2-Fe-III [extracellular space] => H+ [cytosol] + Salmochelin-S2-Fe-III [periplasm]. Salmochelin s2 Fe III import, encoded by SEED_fig_6666666_304732_peg_1771.
- ATP [cytosol] + H2O [cytosol] + Salmochelin-S2-Fe-III [periplasm] => ADP [cytosol] + H+ [cytosol] + Phosphate [cytosol] + Salmochelin-S2-Fe-III [cytosol]. Salmochelin s2 Fe III transport via ABC system periplasm, encoded by SEED_fig_6666666_304732_peg_312 or (SEED_fig_6666666_304732_peg_2287 and SEED_fig_6666666_304732_peg_2289).
- FADH2 + 2 Salmochelin-S2-Fe-III => FAD + 2 Fe2+ + 2 H+ + 2 Salmochelin-S2 in the cytosol. Salmochelin s2 Fe III reduction and offloading, no gene assigned.
- H2O + Salmochelin-S2 => Salmochelin-S1 + Salmochelin-SX in the cytosol. Salmochelin s2 hydrolase, no gene assigned.
- H2O + Salmochelin-S1 => 2,3-dihydroxybenzoylserine + Salmochelin-SX in the cytosol. Salmochelin s1 hydrolase, no gene assigned.
- ATP [cytosol] + H2O [cytosol] + Salmochelin-S4-Fe-III [periplasm] => ADP [cytosol] + H+ [cytosol] + Phosphate [cytosol] + Salmochelin-S4-Fe-III [cytosol]. Salmochelin S4 Fe III transport via ABC system periplasm, encoded by SEED_fig_6666666_304732_peg_312 or (SEED_fig_6666666_304732_peg_2287 and SEED_fig_6666666_304732_peg_2289).
- FADH2 + 2 Salmochelin-S4-Fe-III => FAD + 2 Fe2+ + 2 H+ + 2 Salmochelin-S4 in the cytosol. Salmochelin S4 Fe III reduction Fe III unloading, no gene assigned.
- H+ [periplasm] + Salmochelin-S4 [periplasm] => H+ [cytosol] + Salmochelin-S4 [extracellular space]. Salmochelin S4 transport secretion periplasm, no gene assigned.
- H+ [periplasm] + Sulfate [periplasm] => H+ [cytosol] + Sulfate [cytosol]. Sulfate transport in via proton symport (periplasm to cytoplasm), encoded by SEED_fig_6666666_304732_peg_1895.
- ATP [cytosol] + H2O [cytosol] + Sulfate [periplasm] => ADP [cytosol] + H+ [cytosol] + Phosphate [cytosol] + Sulfate [cytosol]. Sulfate transport via ABC system (periplasm) (EC 3.6.3.25), encoded by SEED_fig_6666666_304732_peg_1899 or SEED_fig_6666666_304732_peg_3342 or SEED_fig_6666666_304732_peg_3778 or SEED_fig_6666666_304732_peg_652.
- ATP [cytosol] + H2O [cytosol] + Thiosulfate [periplasm] => ADP [cytosol] + H+ [cytosol] + Phosphate [cytosol] + Thiosulfate [cytosol]. Thiosulfate transport via ABC system (periplasm) (EC 3.6.3.25), encoded by SEED_fig_6666666_304732_peg_3778 or SEED_fig_6666666_304732_peg_652.
- Cadmium [cytosol] + H+ [periplasm] => H+ [cytosol] + Cadmium [periplasm]. Cadmium (Cd+2) transport out via proton antiport (periplasm), encoded by SEED_fig_6666666_304732_peg_925.
- Cadmium [periplasm] => Cadmium [cytosol]. Cadmium (+2) transport in via permease (no H+), no gene assigned.
- ATP [cytosol] + H2O [cytosol] + Co2+ [periplasm] => ADP [cytosol] + Co2+ [cytosol] + H+ [cytosol] + Phosphate [cytosol]. Cobalt II transport via ABC system periplasm I, encoded by SEED_fig_6666666_304732_peg_2528.
- Co2+ [cytosol] + H+ [periplasm] => H+ [cytosol] + Co2+ [periplasm]. Cobalt (Co+2) transport out via proton antiport (periplasm), encoded by SEED_fig_6666666_304732_peg_925.
- Co2+ [periplasm] => Co2+ [cytosol]. Cobalt transport in via permease (no H+), encoded by SEED_fig_6666666_304732_peg_2416.
- H+ [periplasm] + Potassium [periplasm] => H+ [cytosol] + Potassium [cytosol]. Potassium transport in via proton symport (periplasm), encoded by SEED_fig_6666666_304732_peg_3457 or SEED_fig_6666666_304732_peg_3458 or (SEED_fig_6666666_304732_peg_3457 and SEED_fig_6666666_304732_peg_3458).
- Potassium [cytosol] + H+ [periplasm] => H+ [cytosol] + Potassium [periplasm]. Potassium transport out via proton antiport (periplasm), encoded by SEED_fig_6666666_304732_peg_2367 or SEED_fig_6666666_304732_peg_3507 or SEED_fig_6666666_304732_peg_573 or SEED_fig_6666666_304732_peg_59.
- Mn2+ [cytosol] + H+ [periplasm] => H+ [cytosol] + Mn2+ [periplasm]. Manganese (Mn+2) transport out via proton antiport (periplasm), encoded by SEED_fig_6666666_304732_peg_925.
- ATP [cytosol] + H2O [cytosol] + Mn2+ [periplasm] => ADP [cytosol] + H+ [cytosol] + Mn2+ [cytosol] + Phosphate [cytosol]. Manganese Mn2 transport via ABC system periplasm (EC 3.6.3.35), encoded by SEED_fig_6666666_304732_peg_2072 or SEED_fig_6666666_304732_peg_2528.
- Nickel [cytosol] + H+ [periplasm] => H+ [cytosol] + Nickel [periplasm]. Nickle (Ni+2) transport out via proton antiport (periplasm), encoded by SEED_fig_6666666_304732_peg_925.
- Nickel [periplasm] => Nickel [cytosol]. Nickel (+2) transport in via permease (no H+), encoded by SEED_fig_6666666_304732_peg_2416.
- ATP [cytosol] + H2O [cytosol] + Nickel [periplasm] => ADP [cytosol] + H+ [cytosol] + Nickel [cytosol] + Phosphate [cytosol]. Nickel transport via ABC system (uptake, periplasm) (EC 3.6.3.24), encoded by SEED_fig_6666666_304732_peg_1211 or SEED_fig_6666666_304732_peg_2528.
- Zinc [cytosol] + H+ [periplasm] => H+ [cytosol] + Zinc [periplasm]. Zinc (Zn+2) transport out via proton antiport (periplasm), encoded by SEED_fig_6666666_304732_peg_925.
- ATP [cytosol] + H2O [cytosol] + Zinc [periplasm] => ADP [cytosol] + H+ [cytosol] + Phosphate [cytosol] + Zinc [cytosol]. Zinc (Zn+2) transport via ABC system (periplasm) (EC 3.6.3.5), encoded by SEED_fig_6666666_304732_peg_2528 or SEED_fig_6666666_304732_peg_3530 or (SEED_fig_6666666_304732_peg_3529 and SEED_fig_6666666_304732_peg_3530) or (SEED_fig_6666666_304732_peg_3530 and SEED_fig_6666666_304732_peg_3532).

Subsystem: Inorganic Ion Transport and Metabolism